One subsystem of blankName (QuantitativeBiology/ai-hackathon-humangem), a genome-scale metabolic model of Homo sapiens: 12 reactions.

1. Binding of Betaglucans with Glycocholate
   glycocholate + Beta-Glucans → Beta Glucan-Glycocholate Complex  (extracellular)
   Evidence: PMID 19119839, 19337540, 17251929
   MetaNetX MNXR96244

2. Binding of Betaglucans with Taurocholate
   taurocholate + Beta-Glucans → Beta Glucan-Taurocholic Acid Complex  (extracellular)
   Evidence: PMID 19119839, 19337540, 17251929
   MetaNetX MNXR96245

3. Binding of Betaglucans with Taurodeoxycholate
   Beta-Glucans + taurodeoxycholate → Beta Glucan-Taurodeoxycholic Acid Complex  (extracellular)
   Evidence: PMID 19119839, 19337540, 17251929
   MetaNetX MNXR96246

4. Binding of Guar Gums with Deoxyxholic Acid
   3alpha,12alpha-dihydroxy-5beta-cholanate + Gums → Guar Gum-Deoxyxholic Acid Complex  (extracellular)
   Evidence: PMID 21611850, 7825524
   MetaNetX MNXR100477

5. Binding of Guar Gums with Glycocholate
   glycocholate + Gums → Guar Gum-Glycocholate Complex  (extracellular)
   Evidence: PMID 21611850, 7825524
   MetaNetX MNXR100478

6. Binding of Guar Gums with Taurocholate
   taurocholate + Gums → Guar Gum-Taurocholic Acid Complex  (extracellular)
   Evidence: PMID 21611850, 7825524
   MetaNetX MNXR100479

7. Binding of Pectins with Deoxycholic Acid
   H+ + 3alpha,12alpha-dihydroxy-5beta-cholanate + Pectin → Pectin-Deoxycholic Acid Complex  (extracellular)
   Evidence: PMID 16925468, 12537466, 9808647
   MetaNetX MNXR102463

8. Binding of Pectins with Glycocholate
   glycocholate + H+ + Pectin → Pectin-Glycocholate Complex  (extracellular)
   Evidence: PMID 16925468, 12537466, 9808647
   MetaNetX MNXR102464

9. Binding of Pectins with Taurocholate
   H+ + taurocholate + Pectin → Pectin-Taurocholic Acid Complex  (extracellular)
   Evidence: PMID 16925468, 12537466, 9808647
   MetaNetX MNXR102466

10. Binding of Psyllium with Glycocholate
   glycocholate + Psyllium → Psillium-Glycocholic Acid Complex  (extracellular)
   MetaNetX MNXR103312

11. Binding of Psyllium with Taurocholate
   taurocholate + Psyllium → Psyllium-Taurocholic Acid Complex  (extracellular)
   MetaNetX MNXR103313

12. Binding of Psyllium with Taurodeoxycholate
   taurodeoxycholate + Psyllium → Psyllium-Taurodeoxycholic Acid Complex  (extracellular)
   MetaNetX MNXR103314

Subsystem: Dietary fiber binding